One subsystem of Phenylobacterium-zucineum (paromita98/RECONSTRUCTION-OF-GENOME-SCALE-METABOLIC-MODEL), a genome-scale metabolic model of Phenylobacterium zucineum: 34 reactions and 1 gene.

reaction | equation | compartment | EC | gene rule | PMID
sn-Glycerol-3-phosphate:NAD+ 2-oxidoreductase | H+ + NADH + Glycerone-phosphate → NAD + Glycerol-3-phosphate | cytosol | 1.1.1.94 | NC_011144_1_3856386_3857354 | -
sn-Glycerol-3-phosphate:NADP+ 2-oxidoreductase | H+ + NADPH + Glycerone-phosphate → NADP + Glycerol-3-phosphate | cytosol | 1.1.1.94 | NC_011144_1_3856386_3857354 | -
Acyl-CoA:2-acyl-sn-glycerol-3-phosphate O-acyltransferase | Acyl-CoA + 2-Acyl-sn-glycerol 3-phosphate → H+ + CoA + 1,2-diacyl-sn-glycerol 3-phosphate | cytosol | 2.3.1.51 | - | -
CTP:phosphatidate cytidyltransferase | CTP + 1,2-diacyl-sn-glycerol 3-phosphate ⇌ H+ + PPi + CDP-diacylglycerol | cytosol | 2.7.7.41 | - | -
1-tetradecanoyl-sn-glycerol 3-phosphate O-acyltransferase (n-C12:0) | H+ + Dodecanoyl-ACP + 1-dodecanoyl-sn-glycerol 3-phosphate → ACP + 1,2-didodecanoyl-sn-glycerol 3-phosphate | cytosol | 2.3.1.51 | - | -
1-tetradecanoyl-sn-glycerol 3-phosphate O-acyltransferase (n-C14:0) | H+ + Myristoyl-ACP + 1-tetradecanoyl-sn-glycerol 3-phosphate ⇌ ACP + 1,2-ditetradecanoyl-sn-glycerol 3-phosphate | cytosol | 2.3.1.51 | - | -
CDP-diacylglycerol synthetase (n-C14:0) | CTP + 1,2-ditetradecanoyl-sn-glycerol 3-phosphate → H+ + PPi + CDP-1,2-ditetradecanoylglycerol | cytosol | 2.7.7.41 | - | -
CDP-diacylglycerol synthetase (n-C12:0) | CTP + 1,2-didodecanoyl-sn-glycerol 3-phosphate → H+ + PPi + CDP-1,2-didodecanoylglycerol | cytosol | 2.7.7.41 | - | -
1-tetradec-7-enoyl-sn-glycerol 3-phosphate O-acyltransferase (n-C14:1) | Tetradecenoyl-ACP + 1-tetradec-7-enoyl-sn-glycerol 3-phosphate → ACP + 1,2-ditetradec-7-enoyl-sn-glycerol 3-phosphate | cytosol | 2.3.1.51 | - | -
CDP-diacylglycerol synthetase (n-C14:1) | CTP + 1,2-ditetradec-7-enoyl-sn-glycerol 3-phosphate → H+ + PPi + CDP-1,2-ditetradec-7-enoylglycerol | cytosol | 2.7.7.41 | - | -
1-hexadecanoyl-sn-glycerol 3-phosphate O-acyltransferase (n-C16:0) | Palmitoyl-ACP + 1-hexadecanoyl-sn-glycerol 3-phosphate → ACP + 1,2-dihexadecanoyl-sn-glycerol 3-phosphate | cytosol | 2.3.1.51 | - | -
CDP-diacylglycerol synthetase (n-C16:0) | CTP + 1,2-dihexadecanoyl-sn-glycerol 3-phosphate → H+ + PPi + CDP-1,2-dihexadecanoylglycerol | cytosol | 2.7.7.41 | - | -
1-hexadec-7-enoyl-sn-glycerol 3-phosphate O-acyltransferase (n-C16:1) | Hexadecenoyl-ACP + 1-hexadec-9-enoyl-sn-glycerol 3-phosphate → ACP + 1,2-dihexadec-9-enoyl-sn-glycerol 3-phosphate | cytosol | 2.3.1.51 | - | -
CDP-diacylglycerol synthetase (n-C16:1) | CTP + 1,2-dihexadec-9-enoyl-sn-glycerol 3-phosphate → H+ + PPi + CDP-1,2-dihexadec-9-enoylglycerol | cytosol | 2.7.7.41 | - | -
1-octadecanoyl-sn-glycerol 3-phosphate O-acyltransferase (n-C18:0) | H+ + Octadecanoyl-ACP + 1-octadecanoyl-sn-glycerol 3-phosphate → ACP + 1,2-dioctadecanoyl-sn-glycerol 3-phosphate | cytosol | 2.3.1.51 | - | -
CDP-diacylglycerol synthetase (n-C18:0) | CTP + 1,2-dioctadecanoyl-sn-glycerol 3-phosphate → H+ + PPi + CDP-1,2-dioctadecanoylglycerol | cytosol | 2.7.7.41 | - | -
1-octadec-7-enoyl-sn-glycerol 3-phosphate O-acyltransferase (n-C18:1) | Octadecenoyl-ACP + 1-octadec-11-enoyl-sn-glycerol 3-phosphate → ACP + 1,2-dioctadec-11-enoyl-sn-glycerol 3-phosphate | cytosol | 2.3.1.51 | - | -
CDP-diacylglycerol synthetase (n-C18:1) | CTP + 1,2-dioctadec-11-enoyl-sn-glycerol 3-phosphate → H+ + PPi + CDP-1,2-dioctadec-11-enoylglycerol | cytosol | 2.7.7.41 | - | -
palmitoyl-1-acylglycerol-3-phosphate O-acyltransferase | Palmitoyl-CoA + 1-hexadecanoyl-sn-glycerol 3-phosphate → CoA + 1,2-dihexadecanoyl-sn-glycerol 3-phosphate | cytosol | 2.3.1.51 | - | -
myristoyl-1-acylglycerol-3-phosphate O-acyltransferase | H+ + Myristoyl-CoA + 1-tetradecanoyl-sn-glycerol 3-phosphate → CoA + 1,2-ditetradecanoyl-sn-glycerol 3-phosphate | cytosol | 2.3.1.51 | - | -
stearoyl-1-acylglycerol-3-phosphate O-acyltransferase | H+ + strcoa + 1-octadecanoyl-sn-glycerol 3-phosphate → CoA + 1,2-dioctadecanoyl-sn-glycerol 3-phosphate | cytosol | 2.3.1.51 | - | -
isoheptadecanoyl-1-acylglycerol-3-phosphate O-acyltransferase | fa11coa + 1-isoheptadecanoyl-sn-glycerol 3-phosphate → H+ + CoA + 1,2-diisoheptadecanoyl-sn-glycerol 3-phosphate | cytosol | 2.3.1.51 | - | -
isoheptadecanoyl-phosphatidate cytidylyltransferase | CTP + 1,2-diisoheptadecanoyl-sn-glycerol 3-phosphate ⇌ H+ + PPi + CDP-1,2-diisoheptadecanoylglycerol | cytosol | 2.7.7.41 | - | -
anteisoheptadecanoyl-1-acylglycerol-3-phosphate O-acyltransferase | fa12coa + 1-anteisoheptadecanoyl-sn-glycerol 3-phosphate → H+ + CoA + 1,2-dianteisoheptadecanoyl-sn-glycerol 3-phosphate | cytosol | 2.3.1.51 | - | -
anteisoheptadecanoyl-phosphatidate cytidylyltransferase | CTP + 1,2-dianteisoheptadecanoyl-sn-glycerol 3-phosphate ⇌ H+ + PPi + CDP-1,2-dianteisoheptadecanoylglycerol | cytosol | 2.7.7.41 | - | -
isotetradecanoyl-1-acylglycerol-3-phosphate O-acyltransferase | fa1coa + 1-isotetradecanoyl-sn-glycerol 3-phosphate → H+ + CoA + 1,2-diisotetradecanoyl-sn-glycerol 3-phosphate | cytosol | 2.3.1.51 | - | -
isotetradecanoyl-phosphatidate cytidylyltransferase | CTP + 1,2-diisotetradecanoyl-sn-glycerol 3-phosphate ⇌ H+ + PPi + CDP-1,2-diisotetradecanoylglycerol | cytosol | 2.7.7.41 | - | -
isopentadecanoyl-1-acylglycerol-3-phosphate O-acyltransferase | fa3coa + 1-isopentadecanoyl-sn-glycerol 3-phosphate → H+ + CoA + 1,2-diisopentadecanoyl-sn-glycerol 3-phosphate | cytosol | 2.3.1.51 | - | -
isopentadecanoyl-phosphatidate cytidylyltransferase | CTP + 1,2-diisopentadecanoyl-sn-glycerol 3-phosphate ⇌ H+ + PPi + CDP-1,2-diisopentadecanoylglycerol | cytosol | 2.7.7.41 | - | -
anteisopentadecanoyl-1-acylglycerol-3-phosphate O-acyltransferase | fa4coa + 1-anteisopentadecanoyl-sn-glycerol 3-phosphate → H+ + CoA + 1,2-dianteisopentadecanoyl-sn-glycerol 3-phosphate | cytosol | 2.3.1.51 | - | -
anteisopentadecanoyl-phosphatidate cytidylyltransferase | CTP + 1,2-dianteisopentadecanoyl-sn-glycerol 3-phosphate ⇌ H+ + PPi + CDP-1,2-dianteisopentadecanoylglycerol | cytosol | 2.7.7.41 | - | -
isohexadecanoyl-1-acylglycerol-3-phosphate O-acyltransferase | fa6coa + 1-isohexadecanoyl-sn-glycerol 3-phosphate → H+ + CoA + 1,2-diisohexadecanoyl-sn-glycerol 3-phosphate | cytosol | 2.3.1.51 | - | -
isohexadecanoyl-phosphatidate cytidylyltransferase | CTP + 1,2-diisohexadecanoyl-sn-glycerol 3-phosphate ⇌ H+ + PPi + CDP-1,2-diisohexadecanoylglycerol | cytosol | 2.7.7.41 | - | -
CDP-2-O-(3'-hydroxy)geranyl-3-O-geranyl-sn-glycerol synthase | CTP + 2-O-(3’-hydroxy)geranyl-3-O-geranyl-sn-glycerol → PPi + CDP-2-O-(3’-hydroxy)geranyl-3-O-geranyl-sn-glycerol | cytosol | 2.7.7.41 | - | -

Subsystem: CDP-diacylglycerol biosynthesis I